Purine synthesis in Helicobacter pylori Hp H 24b
Subsystem of AGORA2 Helicobacter pylori Hp H 24b, a genome-scale metabolic model of Helicobacter pylori Hp H 24b, version 2.01. It holds 11 reactions and 6 genes.
Reactions are grouped by the subsystem they have in other AGORA2 strains.

- N6-(1,2-Dicarboxyethyl)-AMP <=> AMP + Fumarate in the cytoplasm. adenylsuccinate lyase (EC 4.3.2.2), encoded by AYS76_RS02685 or WP_000893805.1 or WP_000893805.1 or AYS76_RS02685.
- (S)-2-[5-Amino-1-(5-phospho-D-ribosyl)imidazole-4-carboxamido]succinate <=> 5-Amino-1-(5-Phospho-D-ribosyl)imidazole-4-carboxamide + Fumarate in the cytoplasm. adenylosuccinate lyase (EC 4.3.2.2), encoded by AYS76_RS02685 or WP_000893805.1 or WP_000893805.1 or AYS76_RS02685.
- 10-Formyltetrahydrofolate + 5-Amino-1-(5-Phospho-D-ribosyl)imidazole-4-carboxamide <=> 5-Formamido-1-(5-phospho-D-ribosyl)imidazole-4-carboxamide + 5,6,7,8-Tetrahydrofolate in the cytoplasm. Phosphoribosylaminoimidazolecarboxamide Formyltransferase (EC 2.1.2.3), no gene assigned.
- Water + IMP <=> 5-Formamido-1-(5-phospho-D-ribosyl)imidazole-4-carboxamide in the cytoplasm. IMP Cyclohydrolase (EC 2.1.2.3, 3.5.4.10), no gene assigned.
- L-glutamine + Water + 5-Phospho-alpha-D-ribose 1-diphosphate => L-glutamate + Diphosphate + 5-Phospho-beta-D-ribosylamine in the cytoplasm. Glutamine Phosphoribosyldiphosphate Amidotransferase (EC 2.4.2.14), encoded by AYS76_RS06730 or WP_000789859.1.
- ATP + Glycine + 5-Phospho-beta-D-ribosylamine => ADP + N1-(5-Phospho-D-ribosyl)glycinamide + proton + hydrogenphosphate in the cytoplasm. phosphoribosylglycinamide synthetase (EC 6.3.4.13), encoded by 992094.3.1336.peg.
- 10-Formyltetrahydrofolate + N1-(5-Phospho-D-ribosyl)glycinamide => N2-Formyl-N1-(5-phospho-D-ribosyl)glycinamide + proton + 5,6,7,8-Tetrahydrofolate in the cytoplasm. phosphoribosylglycinamide formyltransferase, irreversible (EC 2.1.2.2), no gene assigned.
- ATP + N2-Formyl-N1-(5-phospho-D-ribosyl)glycinamide + L-glutamine + Water => ADP + 2-(Formamido)-N1-(5-phospho-D-ribosyl)acetamidine + L-glutamate + proton + hydrogenphosphate in the cytoplasm. Phosphoribosylformylglycinamidine Synthase (EC 6.3.5.3), no gene assigned.
- ATP + 2-(Formamido)-N1-(5-phospho-D-ribosyl)acetamidine => ADP + 5-amino-1-(5-phospho-D-ribosyl)imidazole + 2 proton + hydrogenphosphate in the cytoplasm. phosphoribosylaminoimidazole synthase (EC 6.3.3.1), encoded by 992094.3.560_11.peg.
- 5-amino-1-(5-phospho-D-ribosyl)imidazole + ATP + Bicarbonate => 5-amino-1-(5-phospho-D-ribosyl)imidazole-4-carboxylate + ADP + proton + hydrogenphosphate in the cytoplasm. Phosphoribosylaminoimidazole carboxylase (EC 4.1.1.21), no gene assigned.
- 5-amino-1-(5-phospho-D-ribosyl)imidazole-4-carboxylate + L-aspartate + ATP => (S)-2-[5-Amino-1-(5-phospho-D-ribosyl)imidazole-4-carboxamido]succinate + ADP + proton + hydrogenphosphate in the cytoplasm. phosphoribosylaminoimidazolesuccinocarboxamide synthase (EC 6.3.2.6), no gene assigned.